Rhodopirellula_europaea_6C_1 (AuReMe/HoloInteract): L-ornithine biosynthesis I
Organism: Rhodopirellula europaea 6C
5 reactions and 8 genes.
The model file names no subsystems; reactions are grouped by the subsystem or pathway that their identifiers have in BiGG, VMH, KEGG or MetaCyc, so a group may be only a fragment of its pathway.

reaction | equation | compartment | EC | gene rule | PMID
ACETYLORNDEACET-RXN: N2-Acetyl-L-ornithine amidohydrolase | N-acetyl-L-ornithine + H2O -> L-ornithine + acetate | cytosol | - | (BSI__Clin_U_DA1__k141_116922_126) or (BSI__Clin_U_DA1__k141_119570_11) | -
ACETYLORNTRANSAM-RXN: N2-Acetyl-L-ornithine:2-oxoglutarate aminotransferase | N-acetyl-L-ornithine + 2-oxoglutarate <-> L-glutamate + N-acetyl-L-glutamate 5-semialdehyde | cytosol | - | (BSI__Clin_U_DA1__k141_189456_62) or (BSI__Clin_U_DA1__k141_166343_168) | -
N-ACETYLTRANSFER-RXN: Acetyl-CoA:L-glutamate N-acetyltransferase | L-glutamate + acetyl-CoA -> H+ + N-acetyl-L-glutamate + CoA | cytosol | - | (BSI__Clin_U_DA1__k141_159457_2) or (BSI__Clin_U_DA1__k141_166343_197) | -
ACETYLGLUTKIN-RXN: ATP:N-acetyl-L-glutamate 5-phosphotransferase | N-acetyl-L-glutamate + ATP -> N-acetylglutamyl-phosphate + ADP | cytosol | - | BSI__Clin_U_DA1__k141_189456_63 | -
N-ACETYLGLUTPREDUCT-RXN: N-Acetyl-L-glutamate-5-semialdehyde:NADP+ 5-oxidoreductase | H+ + N-acetylglutamyl-phosphate + NADPH -> N-acetyl-L-glutamate 5-semialdehyde + NADP+ + phosphate | cytosol | - | BSI__Clin_U_DA1__k141_160086_72 | -